Pathway: Exopolysaccharide biosynthesis - Buchnera aphidicola G002 (Myzus persicae)
KEGG pathway bapg00543
Organism: Buchnera aphidicola G002 (Myzus persicae) (Prokaryotes > Bacteria > Enterobacteria > Buchnera)
Genes are placed on KEGG's reference pathway by orthology. The organism may not use every step.
Class: Metabolism > Glycan biosynthesis and metabolism

[Genes]
* cyse (BUMPG002_CDS00537): Cyse [K00640; EC 2.3.1.30]
